glucosinolate biosynthesis from pentahomomethionine in an organism or community that the file does not name
Subsystem of B_producta (DriesClose/Validation-PaRMMoSaHN), a genome-scale metabolic model of an organism or community that the file does not name. It holds 7 reactions and 2 genes.

1. L-Cysteine hydrogen-sulfide-lyase (deaminating; pyruvate-forming), EC 4.4.1.1, 4.2.1.15
   H2O + L-Cysteine => H+ + Pyruvate + NH3 + H2S  (cytosol)
   Genes: OCPOBL_12685 or OCPOBL_19715

2. L-Cystine L-Cysteine-lyase (deaminating), EC 4.4.1.1, 4.2.1.15
   H2O + L-Cystine <=> Pyruvate + NH3 + Thiocysteine  (cytosol)
   Genes: OCPOBL_12685 or OCPOBL_19715

3. Cystathionine L-homocysteine-lyase (deaminating), EC 4.4.1.13, 4.4.1.6, 4.4.1.8
   H2O + Cystathionine => Pyruvate + NH3 + Homocysteine  (cytosol)
   Genes: OCPOBL_12685

4. Selenocystathionine L-homocysteine-lyase (deaminating), EC 4.4.1.13, 4.4.1.6, 4.4.1.8
   H2O + Selenocystathionine => Pyruvate + NH3 + Selenohomocysteine  (cytosol)
   Genes: OCPOBL_12685

5. S-Alkyl-L-cysteine alkylthiol-lyase (deaminating), EC 4.4.1.13, 4.4.1.6, 4.4.1.8
   H2O + H+ + S-Alkyl-L-cysteine => Pyruvate + NH3 + Alkyl thiol  (cytosol)
   Genes: OCPOBL_12685

6. RS-CH2-CH(NH3+)COO- thiol-lyase (deaminating), EC 4.4.1.13, 4.4.1.6, 4.4.1.8
   H2O + H+ + S-Aryl-L-cysteine => Pyruvate + NH3 + RSH  (cytosol)
   Genes: OCPOBL_12685

7. L-cystathionine L-homocysteine-lyase (deaminating; pyruvate-forming), EC 4.4.1.13, 4.4.1.6, 4.4.1.8
   H2O + (2R)-2-azaniumyl-4-{[(2R)-2-azaniumyl-2-carboxylatoethyl]sulfanyl}butanoate => Pyruvate + NH3 + Homocysteine  (cytosol)
   Genes: OCPOBL_12685